D-Alanine metabolism in an organism or community that the file does not name
Subsystem of allOutput (diCenzo-GC/S_meliloti_pSymA_swapping), a genome-scale metabolic model of an organism or community that the file does not name. It holds 3 reactions and 4 genes.
The model file names no subsystems; reactions are grouped by the subsystem or pathway that their identifiers have in BiGG, VMH, KEGG or MetaCyc, so a group may be only a fragment of its pathway.

1. L-Alanine racemase (rxn00283_c0), EC 5.1.1.1
   L-Alanine ⇌ D-Alanine  (cytosol)
   Genes: smc00557 or (smc00557)

2. D-Alanine:2-oxoglutarate aminotransferase (rxn00849_c0), EC 2.6.1.21
   2-Oxoglutarate + D-Alanine ⇌ Pyruvate + D-Glutamate  (cytosol)
   Genes: (Annotation_Ak83.CDS.8026 or smc01047) or ((smc01047))

3. D-AlanineD-Alanine ligase (ADP-forming) (rxn00851_c0), EC 6.3.2.4
   ATP + 2 D-Alanine → H+ + Phosphate + ADP + Ala-Ala  (cytosol)
   Genes: smc01871 or (smc01871)